Arginine and proline metabolism in Francisella philomiragia
Subsystem of 28110.68 (emmamglass/ProbioticsAndWomensHealth), a genome-scale metabolic model of Francisella philomiragia. It holds 25 reactions and 27 genes.
The model file names no subsystems; reactions are grouped by the subsystem or pathway that their identifiers have in BiGG, VMH, KEGG or MetaCyc, so a group may be only a fragment of its pathway.
Gene identifiers with a prefix, such as fpm:LA56_959, appear to be sequence matches in KEGG and can belong to other species.

1. ARGINASE-RXN, EC 3.5.3.1
   L-Arginine + H2O ⇌ Urea + Ornithine  (cytosol)
   Genes: fpm:LA56_959

2. L-Ornithine Ammonia-Lyase (Cyclizing; L-Proline-Forming), EC 4.3.1.12
   Ornithine → L-Proline + NH3  (cytosol)
   Genes: car:cauri_1343 or fpt:BZ13_774

3. 1-pyrroline-5-carboxylate reductase, EC 1.5.1.2
   NADP + L-Proline ⇌ NADPH + 2 H+ + 1-Pyrroline-5-carboxylate  (cytosol)
   Genes: fpla:A4U99_07255 or fpm:LA56_983

4. 1-pyrroline-5-carboxylate reductase, EC 1.5.1.2
   NAD + L-Proline ⇌ NADH + 2 H+ + 1-Pyrroline-5-carboxylate  (cytosol)
   Genes: fpla:A4U99_07255 or fpm:LA56_983

5. 2-N-acetyl-L-ornithine:L-glutamate N-acetyltransferase, EC 2.3.1.35
   N-Acetylornithine + L-Glutamate ⇌ N-Acetyl-L-glutamate + Ornithine  (cytosol)
   Genes: fpz:LA55_250

6. Carbamoyl-phosphate:L-ornithine carbamoyltransferase, EC 2.1.3.3
   Ornithine + Carbamoylphosphate → Citrulline + Phosphate + H+  (cytosol)
   Genes: fph:Fphi_0559

7. Ornithine Decarboxylase, EC 4.1.1.17
   Ornithine + H+ → CO2 + Putrescine  (cytosol)
   Genes: nsh:GXM_10276

8. Acetyl-Coa:Putrescine N-Acetyltransferase, EC 2.3.1.57
   Acetyl-CoA + Putrescine → N-Acetylputrescine + CoA + H+  (cytosol)
   Genes: ccyn:CGC48_02640

9. L-Ornithine:2-oxo-acid aminotransferase, EC 2.6.1.13
   2-Oxoglutarate + Ornithine ⇌ L-Glutamate + L-Glutamate5-semialdehyde  (cytosol)
   Genes: fpm:LA56_1621

10. L-erythro-4-Hydroxyglutamate:2-oxoglutarate aminotransferase, EC 2.6.1.1, 2.6.1.23
   (2S,4R)-2-amino-4-hydroxypentanedioate + 2-Oxoglutarate ⇌ (2R)-2-hydroxy-4-oxopentanedioate + L-Glutamate  (cytosol)
   Genes: fph:Fphi_0015 or fpj:LA02_381 or fph:Fphi_0426

11. L-Glutamate 5-semialdehyde:NAD+ oxidoreductase, EC 1.2.1.88, 1.5.1.12
   H2O + NAD + L-Glutamate5-semialdehyde ⇌ NADH + L-Glutamate + 2 H+  (cytosol)
   Genes: fpi:BF30_170

12. Amino-Acid N-Acetyltransferase, EC 2.3.1.1
   Acetyl-CoA + L-Glutamate → CoA + H+ + N-Acetyl-L-glutamate  (cytosol)
   Genes: fpz:LA55_250 or dai:Desaci_3192 or hya:HY04AAS1_1095

13. ACETYLGLUTKIN-RXN, EC 2.7.2.8
   ATP + N-Acetyl-L-glutamate ⇌ ADP + n-acetylglutamyl-phosphate  (cytosol)
   Genes: fpt:BZ13_1470

14. N-Acetyl-G-Glutamyl-Phosphate Reductase, Irreversible, Mitochondrial, EC 1.2.1.38
   n-acetylglutamyl-phosphate + NADPH + H+ ⇌ 2-Acetamido-5-oxopentanoate + NADP + Phosphate  (cytosol)
   Genes: fpj:LA02_168

15. ATP-L-glutamate 5-phosphotransferase, EC 2.7.2.11
   ATP + L-Glutamate ⇌ ADP + L-Glutamyl 5-phosphate  (cytosol)
   Genes: frt:F7308_0207

16. Glutamate-5-Semialdehyde Dehydrogenase, Glyoxysome, EC 1.2.1.41
   L-Glutamyl 5-phosphate + NADPH + H+ → L-Glutamate5-semialdehyde + NADP + Phosphate  (cytosol)
   Genes: fpt:BZ13_1416

17. Urea-1-carboxylate amidohydrolase, EC 3.5.1.54
   Allophanate + H2O + 3 H+ → 2 CO2 + 2 NH3  (cytosol)
   Genes: acb:A1S_1269 or ndp:E2C04_14660 or rru:Rru_A1505

18. L-erythro-4-Hydroxyglutamate:NAD+ oxidoreductase, EC 1.5.1.12, 1.5.99.8
   4-Hydroxy-L-glutamate + NADH + 2 H+ ⇌ L-4-Hydroxyglutamatesemialdehyde + H2O + NAD  (cytosol)
   Genes: fpi:BF30_170

19. rxn05124, EC 1.4.3.-, 1.4.3.M3
   gamma-L-Glutamylputrescine + H2O + O2 → gamma-glutamyl-gamma-butyraldehyde + NH3 + H2O2  (cytosol)
   Genes: bac:BamMC406_5161

20. N4-Acetylaminobutanal:NAD+ oxidoreductase, EC 1.2.1.3
   N4-Acetylaminobutanal + H2O + NAD ⇌ 4-Acetamidobutanoate + NADH + 2 H+  (cytosol)
   Genes: fpt:BZ13_353

21. 4-Aminobutyraldehyde:NAD+ oxidoreductase, EC 1.2.1.3
   4-Aminobutanal + H2O + NADP ⇌ GABA + NADPH + 2 H+  (cytosol)
   Genes: fpt:BZ13_353

22. 1-pyrroline dehydrogenase, EC 1.2.1.-, 1.2.1.19, 1.2.1.3
   H2O + NAD + 4-Aminobutanal ⇌ NADH + 2 H+ + GABA  (cytosol)
   Genes: fpt:BZ13_353

23. HPROa, EC 1.5.1.2
   trans-4-Hydroxy-L-proline + NAD ⇌ 3-Hydroxy-L-1-pyrroline-5-carboxylate + NADH + 2 H+  (cytosol)
   Genes: fpla:A4U99_07255 or fpm:LA56_983

24. L-hydroxyproline dehydrogenase (NADP), EC 1.5.1.2
   NADP + trans-4-Hydroxy-L-proline ⇌ NADPH + 2 H+ + 3-Hydroxy-L-1-pyrroline-5-carboxylate  (cytosol)
   Genes: fpla:A4U99_07255 or fpm:LA56_983

25. 4-Guanidinobutanamide amidohydrolase, EC 3.5.1.4
   4-Guanidinobutanamide + H2O → 4-Guanidinobutanoate + NH3  (cytosol)
   Genes: vei:Veis_0353 or lagg:B0E33_10030

Genes: ccyn:CGC48_02640, car:cauri_1343, fpt:BZ13_774, fpm:LA56_959, fpt:BZ13_1416, acb:A1S_1269, ndp:E2C04_14660, rru:Rru_A1505, fph:Fphi_0015, fpj:LA02_381, fph:Fphi_0426, fpi:BF30_170, bac:BamMC406_5161, fpz:LA55_250, dai:Desaci_3192, hya:HY04AAS1_1095, fpt:BZ13_353, frt:F7308_0207, fpla:A4U99_07255, fpm:LA56_983, fph:Fphi_0559, vei:Veis_0353, lagg:B0E33_10030, fpj:LA02_168, nsh:GXM_10276, fpm:LA56_1621, fpt:BZ13_1470